One subsystem of AGORA2 Streptococcus pneumoniae GA41301, a genome-scale metabolic model of Streptococcus pneumoniae GA41301, version 2.01: 18 reactions and 18 genes.

- 2-Dehydro-3-deoxy-D-gluconate 6-phosphate ⇌ Glyceraldehyde 3-phosphate + Pyruvate in the cytosol. 2-dehydro-3-deoxy-D-gluconate-6-phosphate (EC 4.1.2.14), encoded by 760809.3.357_1.peg. MetaNetX MNXR55318.
- 2-deoxy-D-ribose 5-phosphate(2-) ⇌ Acetaldehyde + Glyceraldehyde 3-phosphate in the cytosol. 2-Deoxy-D-ribose-5-phosphate acetaldehyde-lyase (EC 4.1.2.4), encoded by SPAR68_RS07630. MetaNetX MNXR50871.
- alpha-D-Ribose 5-phosphate + D-xylulose 5-phosphate(2-) ⇌ Glyceraldehyde 3-phosphate + Sedoheptulose 7-phosphate in the cytosol. Transketolase (EC 2.2.1.1), encoded by 760809.3.1655_42.peg or 760809.3.2189_43.peg or 760809.3.2190_44.peg or 760809.3.7_42.peg. MetaNetX MNXR104868.
- D-Erythrose 4-phosphate + D-xylulose 5-phosphate(2-) ⇌ D-Fructose 6-phosphate + Glyceraldehyde 3-phosphate in the cytosol. Transketolase (EC 2.2.1.1), encoded by 760809.3.1655_42.peg or 760809.3.2189_43.peg or 760809.3.2190_44.peg or 760809.3.7_42.peg. KEGG R01830; MetaNetX MNXR104869.
- ATP + Sedoheptulose 7-phosphate → ADP + H+ + Sedoheptulose 1,7-bisphosphate in the cytosol. ATPSedoheptulose 7-phosphate 1-phosphotransferase (EC 2.7.1.11), encoded by SPAR68_RS07930. MetaNetX MNXR4174.
- Sedoheptulose 1,7-bisphosphate ⇌ Dihydroxyacetone phosphate + D-Erythrose 4-phosphate in the cytosol. Sedoheptulose 1,7-bisphosphate D-glyceraldehyde-3-phosphate-lyase (EC 4.1.2.13), encoded by SPAR68_RS06610. MetaNetX MNXR2186.
- beta-D-glucose 6-phosphate + NADP+ ⇌ 6-phospho-D-glucono-1,5-lactone + H+ + NADPH in the cytosol. beta-D-Glucose-6-phosphateNADP+ 1-oxoreductase (EC 1.1.1.49), encoded by 760809.3.1308_46.peg. MetaNetX MNXR2456.
- 6-phospho-D-glucono-1,5-lactone + H2O → 6-Phospho-D-gluconate + H+ in the cytosol. 6-Phosphogluconolactonase (EC 3.1.1.31), encoded by 760809.3.1541_32.peg. Rhea 12559; KEGG R02035; MetaNetX MNXR102539.
- 6-Phospho-D-gluconate + NADP+ → CO2 + NADPH + D-ribulose 5-phosphate(2-) in the cytosol. Phosphogluconate Dehydrogenase (EC 1.1.1.351, 1.1.1.44), encoded by 760809.3.416_18.peg. Rhea 10119; KEGG R01528; MetaNetX MNXR100389.
- D-ribulose 5-phosphate(2-) ⇌ D-xylulose 5-phosphate(2-) in the cytosol. Ribulose 5-Phosphate 3-Epimerase (EC 5.1.3.1), encoded by SPAR68_RS11315 or SPAR68_RS13385. KEGG R01529; MetaNetX MNXR104083.
- alpha-D-Ribose 5-phosphate ⇌ D-ribulose 5-phosphate(2-) in the cytosol. Ribose-5-Phosphate Isomerase (EC 5.3.1.6), encoded by 760809.3.853_39.peg. MetaNetX MNXR104084.
- D-Glucose 6-phosphate + NADP+ → 6-phospho-D-glucono-1,5-lactone + H+ + NADPH in the cytosol. glucose 6-phosphate dehydrogenase, encoded by 760809.3.1308_46.peg.
- alpha-D-Ribose 1-phosphate ⇌ alpha-D-Ribose 5-phosphate in the cytosol. Phosphopentomutase (EC 5.4.2.-, 5.4.2.2, 5.4.2.7), encoded by SPAR68_RS07570. MetaNetX MNXR103115.
- ATP + alpha-D-Ribose 5-phosphate ⇌ AMP + H+ + 5-Phospho-alpha-D-ribose 1-diphosphate in the cytosol. Phosphoribosylpyrophosphate Synthetase (EC 2.7.6.1), encoded by SPAR68_RS04025 or SPAR68_RS09055. MetaNetX MNXR103215.
- ATP + L-Ribulose → ADP + H+ + L-Ribulose 5-phosphate in the cytosol. L-ribulokinase (L-ribulose) (EC 2.7.1.16), no gene assigned. MetaNetX MNXR5448.
- NAD+ + xylitol ⇌ H+ + NADH + D-xylulose in the cytosol. Xylitol Dehydrogenase (D-Xyulose-Forming) (EC 1.1.1.9), encoded by SPAR68_RS09850. MetaNetX MNXR84426.
- ATP + D-xylulose → ADP + H+ + D-xylulose 5-phosphate(2-) in the cytosol. Xylulokinase (EC 2.7.1.17), no gene assigned. KEGG R01639; MetaNetX MNXR105255.
- 2-Deoxy-D-ribose 1-phosphate ⇌ 2-deoxy-D-ribose 5-phosphate(2-) in the cytosol. 2-Deoxy-D-Ribose 1-Phosphate 1, 5-Phosphomutase Ec:5.4.2.7, encoded by SPAR68_RS07570. MetaNetX MNXR4396.

Genes: SPAR68_RS07630, 760809.3.357_1.peg, SPAR68_RS06610, 760809.3.1308_46.peg, 760809.3.416_18.peg, SPAR68_RS07930, 760809.3.1541_32.peg, SPAR68_RS07570, SPAR68_RS04025, SPAR68_RS09055, SPAR68_RS11315, SPAR68_RS13385, 760809.3.853_39.peg, 760809.3.1655_42.peg, 760809.3.2189_43.peg, 760809.3.2190_44.peg, 760809.3.7_42.peg, SPAR68_RS09850

Subsystem: Pentose phosphate pathway